Two-component system - Sphingomonas sp. So64.6b
KEGG pathway spso02020
Organism: Sphingomonas sp. So64.6b (Prokaryotes > Bacteria > Alphaproteobacteria > Sphingomonas)
Derived from the reference map by orthology, which does not show that the pathway is active here.
Only part of this genome's gene assignments is listed here.
Class: Environmental Information Processing > Signal transduction

[Interactions and regulation (reference wiring, genes placed by orthology)]
Orthophosphate is linked to G4G27_11950 [phoR] (relation type not given).
G4G27_11950 [phoR] activates phoB by phosphorylation.
ntrC induces expression of glnA.
G4G27_06680 [cckA] activates G4G27_08720 [chpT] by phosphorylation.
G4G27_08720 [chpT] inhibits G4G27_02680 [cpdR] by phosphorylation.

[Genes]
cydB (G4G27_10860): cytochrome bd ubiquinol oxidase subunit II [K00426; EC 7.1.1.7]
wecB (G4G27_04000): UDP-N-acetylglucosamine 2-epimerase (non-hydrolysing) [K01791; EC 5.1.3.14]
glnA (G4G27_04685): glutamine synthetase [K01915; EC 6.3.1.2]
dnaA (G4G27_04055): chromosomal replication initiator protein [K02313]
flgM (G4G27_18415): negative regulator of flagellin synthesis FlgM [K02398]
G4G27_06005: Flp family type IVb pilin [K02651]
G4G27_06010: Flp family type IVb pilin [K02651]
rpoN (G4G27_20135): RNA polymerase sigma-54 factor [K03092]
G4G27_08710: chemotaxis protein CheA [K03407; EC 2.7.13.3]
G4G27_00290: DUF4880 domain-containing protein [K07165]
G4G27_06880: DUF4880 domain-containing protein [K07165]
G4G27_11950: ATPase [K07636; EC 2.7.13.3]
phoB (G4G27_11980): two-component system, OmpR family, phosphate regulon response regulator PhoB [K07657]
ntrC (G4G27_07910): two-component system, NtrC family, nitrogen regulation response regulator GlnG [K07712]
G4G27_07350: phosphatase PAP2 family protein [K09474; EC 3.1.3.2]
G4G27_01790: Crp/Fnr family transcriptional regulator [K10914]
G4G27_06680: response regulator [K13587; EC 2.7.13.3]
G4G27_08720: histidine phosphotransferase [K13588]
G4G27_02680: response regulator [K13589]
